Miscellaneous in Escherichia coli JB1 95
Subsystem of AGORA2 Escherichia coli JB1 95, a genome-scale metabolic model of Escherichia coli JB1 95, version 2.01. It holds 17 reactions and 34 genes.

1. ADP:alpha-D-aldose-1-phosphate adenylyltransferase (AAPAT)
   ADP + beta-L-Aldose 1-phosphate <=> ADP-aldose + phosphate  (cytosol)
   Genes: WP_001090361.1

2. Amide hydrolase (AMDH)
   Amide + H2O <=> R total + Ammonium  (cytosol)
   Genes: WP_001298964.1 or ECJB195_RS25525

3. cyclic 2,3-diphosphoglycerate synthase (CSDPGS)
   2,3-bisphosphonato-D-glycerate(5-) + ATP + H+ <=> ADP + Cyclic 2,3-bisphospho-D-glycerate + phosphate  (cytosol)
   Genes: ECJB195_RS10950 or WP_001219242.1

4. D-Glyceraldehyde 3-phosphate phosphatase (GLYALDPP)
   L-arginine + Glyceraldehyde 3-phosphate <=> H+ + L-N2-(2-Carboxyethyl)arginine + phosphate  (cytosol)
   Genes: ECJB195_RS12580 or WP_000357259.1

5. Carboxylic Acid Dissociation (H2CO3D), EC 4.2.1.1
   CO2 + H2O <=> H+ + Bicarbonate  (cytosol)
   Genes: ECJB195_RS03615 or WP_000651599.1 or ECJB195_RS06225 or WP_000658652.1
   MetaNetX MNXR2856

6. Peptidylproline Cis-Trans-Isomerase (HMR_9492), EC 5.2.1.8
   Peptidylproline-(Omega=0) <=> Peptidylproline-(Omega=180)  (cytosol)
   Genes: WP_000861334.1 or WP_000969393.1
   Rhea 16240; KEGG R04273

7. S-Adenosyl-L-Methionine:tRNA Guanine N7-Methyltransferase; (HMR_9520), EC 2.1.1.33
   tRNA-Containing-N7-Methylguanine + S-Adenosyl-L-homocysteine + H+ <=> tRNA-Guanine + S-Adenosyl-L-methionine  (cytosol)
   Genes: WP_000942525.1
   Rhea 42711; KEGG R00600

8. S-Adenosyl-L-Methionine:2- (3-Carboxy-3-Aminopropyl)-L-Histidine Methyltransferase (HMR_9549), EC 2.1.1.98
   Peptide-2-[3-Carboxy-3-(Methylammonio)Propyl]-L-Histidine + S-Adenosyl-L-homocysteine + H+ <=> Peptide-2-(3-Carboxy-3-Aminopropyl)-L-Histidine + S-Adenosyl-L-methionine  (cytosol)
   Genes: WP_000068701.1
   Rhea 36422; KEGG R04481

9. Aminoacyl-tRNA Aminoacylhydrolase (HMR_9522), EC 3.1.1.29
   N-Substituted-Aminoacyl-tRNA + H2O => N-Substituted-Amino-Acid + tRNA  (cytosol)
   Genes: ECJB195_RS02330
   Rhea 54451; KEGG R04238

10. alcohol:NAD+ oxidoreductase (OHNADOR)
   2-Hydroxymethylnaphthalene + NAD+ <=> 2-Naphthaldehyde + H+ + NADH  (cytosol)
   Genes: WP_001345756.1 or ECJB195_RS15965 or WP_000737339.1 or ECJB195_RS23250 or ECJB195_RS06285 or ECJB195_RS01005 or WP_001345322.1 or ECJB195_RS05690

11. alcohol:NAD+ oxidoreductase (OHOR)
   1-Hydroxymethylnaphthalene + NAD+ <=> 1-Naphthaldehyde + H+ + NADH  (cytosol)
   Genes: ECJB195_RS05690 or WP_001345322.1 or ECJB195_RS01005 or ECJB195_RS15965 or WP_001345756.1 or ECJB195_RS06285 or ECJB195_RS23250 or WP_000737339.1

12. Orthophosphoric-monoester phosphohydrolase (alkaline optimum) (OPMEPH)
   H2O + Phosphate monoester <=> H+ + alcohol + phosphate  (cytosol)
   Genes: WP_000985541.1 or WP_000114245.1

13. NAD+:peptide-diphthamide N-(ADP-D-ribosyl)transferase (PDT)
   NAD+ + Peptide diphthamide <=> H+ + Nicotinamide + Peptide N-(ADP-D-ribosyl)diphthamide  (cytosol)
   Genes: WP_000477811.1 or ECJB195_RS04305

14. primary_alcohol:NAD+ oxidoreductase (POHNADOR)
   Primary alcohol + NAD+ <=> Aldehyde + H+ + NADH  (cytosol)
   Genes: ECJB195_RS01005 or WP_001345322.1 or ECJB195_RS05690 or WP_001345756.1 or ECJB195_RS15965 or WP_000737339.1 or ECJB195_RS23250 or ECJB195_RS06285

15. [Acetyl-CoA carboxylase] phosphate phosphohydrolase (PPH)
   [Acetyl-CoA carboxylase] phosphate + H2O <=> [Acetyl-CoA carboxylase] + H+ + phosphate  (cytosol)
   Genes: WP_000482917.1 or WP_000057871.1

16. Peroxidase (Multiple Substrates) (PRDX), EC 1.11.1.21, 1.11.1.6, 1.11.1.7
   Hydrogen peroxide + methanol => formaldehyde + 2 H2O  (cytosol)
   Genes: (ECJB195_RS18710 or ECJB195_RS23470 or ECJB195_RS02645) or (ECJB195_RS18710 or WP_001199167.1 or ECJB195_RS02645)
   Rhea 30694; KEGG R00602; MetaNetX MNXR103159

17. Secondary_alcohol:NAD+ oxidoreductase (SOHOR)
   Secondary alcohol + NAD+ <=> H+ + Ketone + NADH  (cytosol)
   Genes: WP_001345756.1 or ECJB195_RS15965 or ECJB195_RS23250 or WP_000737339.1 or ECJB195_RS06285 or WP_001345322.1 or ECJB195_RS01005 or ECJB195_RS05690